MetaCyc:Calvin-Benson-Bassham cycle in Arabidopsis thaliana
Subsystem of Model Exported from COBRA Toolbox (emilpaulitz/PCM), a genome-scale metabolic model of Arabidopsis thaliana. It holds 11 reactions and 30 genes.

1. D-Fructose-1,6-bisphosphate 1-phosphohydrolase (R00762), EC 3.1.3.11
   H2O, water + Fructose 1,6-bisphosphate -> Orthophosphate + 2 H+, proton + D-Fructose 6-phosphate  (chloroplast)
   Genes: LOC4332364 or lcl_NC_029258.1_prot_XP_015632363.1_1703

2. D-glyceraldehyde-3-phosphate:NADP+ oxidoreductase (phosphorylating) (R01063), EC 1.2.1.13, 1.2.1.59
   NADPH + H+, proton + 3-Phospho-D-glyceroyl phosphate -> NADP+ + Orthophosphate + Glyceraldehyde 3-phosphate  (chloroplast)
   Genes: (lcl_NC_029259.1_prot_XP_015635988.1_1617 and lcl_NC_029258.1_prot_XP_015630808.1_345) or (lcl_NC_029258.1_prot_XP_015630808.1_345 and lcl_NC_029259.1_prot_XP_015635988.1_1617)

3. D-glyceraldehyde-3-phosphate aldose-ketose-isomerase (R01015), EC 5.3.1.1
   Glyceraldehyde 3-phosphate <-> Dihydroxyacetone phosphate  (chloroplast)
   Genes: LOC4347691

4. D-fructose-1,6-bisphosphate D-glyceraldehyde-3-phosphate-lyase (glycerone-phosphate-forming) (R01068), EC 4.1.2.13
   Fructose 1,6-bisphosphate <-> 4 H+, proton + Dihydroxyacetone phosphate + Glyceraldehyde 3-phosphate  (chloroplast)
   Genes: LOC4326074 or LOC4349897 or lcl_NC_029256.1_prot_XP_015643260.1_191 or lcl_NC_029266.1_prot_XP_015616895.1_590

5. D-Fructose 6-phosphate:D-glyceraldehyde-3-phosphate glycolaldehyde transferase (R01067), EC 2.2.1.1
   D-Fructose 6-phosphate + Glyceraldehyde 3-phosphate <-> 2 H+, proton + Xylulose 5-phosphate + Erythrose 4-phosphate  (chloroplast)
   Genes: LOC4335330 or LOC4340025 or lcl_NC_029261.1_prot_XP_015643207.1_304

6. D-Ribulose-5-phosphate 3-epimerase (R01529), EC 5.1.3.1
   Ribulose 5-phosphate <-> Xylulose 5-phosphate  (chloroplast)
   Genes: LOC4331761 or lcl_NC_029258.1_prot_XP_015630737.1_772

7. sedoheptulose 1,7-bisphosphate D-glyceraldehyde-3-phosphate-lyase (R01829), EC 4.1.2.13
   Sedoheptulose 1,7-bisphosphate <-> Dihydroxyacetone phosphate + Erythrose 4-phosphate  (chloroplast)
   Genes: LOC4326074 or LOC4349897 or lcl_NC_029256.1_prot_XP_015643260.1_191 or lcl_NC_029266.1_prot_XP_015616895.1_590

8. Sedoheptulose 1,7-bisphosphate 1-phosphohydrolase (R01845), EC 3.1.3.11, 3.1.3.37
   H2O, water + Sedoheptulose 1,7-bisphosphate -> Orthophosphate + Sedoheptulose 7-phosphate  (chloroplast)
   Genes: lcl_NC_029259.1_prot_XP_015633459.1_557

9. Ru5P kinase (Ru5PK_h), EC 2.7.1.19
   Adenosine 5-triphosphate + Ribulose 5-phosphate -> Adenosine 5-diphosphate + H+, proton + Ribulose 1,5-bisphosphate  (chloroplast)
   Genes: LOC4330413 or LOC9268984 or lcl_NC_029257.1_prot_XP_015625719.1_3594 or lcl_NC_029259.1_prot_XP_015635122.1_2747

10. ATP:3-phospho-D-glycerate 1-phosphotransferase (R01512), EC 2.7.2.3
   Adenosine 5-triphosphate + 3-Phosphoglycerate <-> Adenosine 5-diphosphate + 3-Phospho-D-glyceroyl phosphate  (chloroplast)
   Genes: LOC4339204 or LOC9268592 or lcl_NC_029256.1_prot_XP_015622294.2_4286 or lcl_NC_029257.1_prot_XP_015625860.1_745 or lcl_NC_029260.1_prot_XP_015639410.1_2526 or lcl_NC_029261.1_prot_XP_015644193.1_2844

11. RuBisCO (RBC_h), EC 4.1.1.39
   H2O, water + CO2, carbon dioxide + Ribulose 1,5-bisphosphate -> 2 H+, proton + 2 3-Phosphoglycerate + rubisco carboxylation/oxygenation constraint  (chloroplast)
   Genes: (lcl_NC_001320.1_prot_NP_039391.1_33 and RBCS1A [At1g67090]) or (lcl_NC_001320.1_prot_NP_039391.1_33 and RBCS3B [At5g38410]) or (lcl_NC_001320.1_prot_NP_039391.1_33 and RBCS2B [At5g38420]) or (lcl_NC_001320.1_prot_NP_039391.1_33 and RBCS1B [At5g38430])

Genes: LOC4332364, lcl_NC_029258.1_prot_XP_015632363.1_1703, LOC4347691, lcl_NC_029259.1_prot_XP_015635988.1_1617, lcl_NC_029258.1_prot_XP_015630808.1_345, LOC4335330, LOC4340025, lcl_NC_029261.1_prot_XP_015643207.1_304, LOC4326074, LOC4349897, lcl_NC_029256.1_prot_XP_015643260.1_191, lcl_NC_029266.1_prot_XP_015616895.1_590, LOC4339204, LOC9268592, lcl_NC_029256.1_prot_XP_015622294.2_4286, lcl_NC_029257.1_prot_XP_015625860.1_745, lcl_NC_029260.1_prot_XP_015639410.1_2526, lcl_NC_029261.1_prot_XP_015644193.1_2844, LOC4331761, lcl_NC_029258.1_prot_XP_015630737.1_772, lcl_NC_029259.1_prot_XP_015633459.1_557, lcl_NC_001320.1_prot_NP_039391.1_33, RBCS1A, RBCS3B, RBCS2B, RBCS1B, LOC4330413, LOC9268984, lcl_NC_029257.1_prot_XP_015625719.1_3594, lcl_NC_029259.1_prot_XP_015635122.1_2747